One subsystem of Path2Models BMID000000141565, a genome-scale metabolic model of Treponema succinifaciens (strain ATCC 33096 / DSM 2489 / 6091): 3 reactions and 3 genes.
The model assigns no subsystems; reactions are grouped by the KEGG pathway of their KEGG reaction, so a group may be only a fragment of its pathway. Arrows are two-way because the pipeline did not curate directions.

reaction | equation | compartment | EC | gene rule | PMID
L-Valine:2-oxoglutarate aminotransferase | 3-methyl-2-oxobutanoate + L-glutamate ⇌ L-valine zwitterion + 2-oxoglutarate | intracellular | 2.6.1.42, 2.6.1.6 | TRESU_RS10980 [Tresu_2160] or TRESU_RS10760 [Tresu_2116] or MetaCyc_GHSS_2202_MONOMER | -
L-Isoleucine:2-oxoglutarate aminotransferase | 2-oxoglutarate + L-isoleucine zwitterion ⇌ (S)-3-methyl-2-oxovalerate + L-glutamate | intracellular | 2.6.1.42, 2.6.1.67 | TRESU_RS10980 [Tresu_2160] or MetaCyc_GHSS_2202_MONOMER | -
L-Leucine:2-oxoglutarate aminotransferase | 4-methyl-2-oxopentanoate + L-glutamate ⇌ L-leucine zwitterion + 2-oxoglutarate | intracellular | 2.6.1.42, 2.6.1.6, 2.6.1.67 | TRESU_RS10980 [Tresu_2160] or MetaCyc_GHSS_2202_MONOMER | -

Genes: TRESU_RS10980, TRESU_RS10760, MetaCyc_GHSS_2202_MONOMER

Subsystem: Glucosinolate biosynthesis